folate transformations II in Brevundimonas naejangsanensis
Subsystem of Brevundimonas-naejangsanensis (paromita98/RECONSTRUCTION-OF-GENOME-SCALE-METABOLIC-MODEL), a genome-scale metabolic model of Brevundimonas naejangsanensis. It holds 14 reactions and 3 genes.

reaction | equation | compartment | EC | gene rule | PMID
5,10-methylenetetrahydrofolate:NADP+ oxidoreductase | NADP + 5-10-Methylenetetrahydrofolate <-> NADPH + 5-10-Methenyltetrahydrofolate | cytosol | 1.5.1.5 | NZ_CP032707_1_2434179_2433292 | -
5,10-Methenyltetrahydrofolate 5-hydrolase(decyclizing) | H2O + 5-10-Methenyltetrahydrofolate <-> H+ + 10-Formyltetrahydrofolate | cytosol | 3.5.4.9 | NZ_CP032707_1_2434179_2433292 | -
5,10-Methylenetetrahydrofolate:dUMP C-methyltransferase | 5-10-Methylenetetrahydrofolate + dUMP -> Dihydrofolate + dTMP | cytosol | 2.1.1.45 | NZ_CP032707_1_2390934_2390155 | -
TMDSf | 5-10-Methylenetetrahydrofolate + dUMP + FMNH2 <-> H+ + FMN + Tetrahydrofolate + dTMP | cytosol | 2.1.1.45 | NZ_CP032707_1_2390934_2390155 | -
5,6,7,8-Tetrahydrofolate:NAD+ oxidoreductase | NAD + Tetrahydrofolate <-> H+ + NADH + Dihydrofolate | cytosol | 1.5.1.3, 1.5.1.4 | - | -
5,6,7,8-Tetrahydrofolate:NADP+ oxidoreductase | NADP + Tetrahydrofolate <-> H+ + NADPH + Dihydrofolate | cytosol | 1.5.1.3, 1.5.1.4 | - | -
Dihydrofolate:NAD+ oxidoreductase | NAD + Dihydrofolate <-> H+ + NADH + Folate | cytosol | 1.5.1.3, 1.5.1.4 | - | -
Dihydrofolate:NADP+ oxidoreductase | H+ + NADPH + Folate -> NADP + Dihydrofolate | cytosol | 1.5.1.3, 1.5.1.4 | - | -
5,6,7,8-tetrahydrofolate:NADP+ oxidoreductase | 2 H+ + 2 NADPH + Folate -> 2 NADP + Tetrahydrofolate | cytosol | 1.5.1.3, 1.5.1.4 | - | -
Formate:tetrahydrofolate ligase (ADP-forming) | ATP + Formate + Tetrahydrofolate -> Phosphate + ADP + 10-Formyltetrahydrofolate | cytosol | 6.3.4.3 | - | -
5,10-Methylenetetrahydrofolate:glycine hydroxymethyltransferase | H2O + Glycine + 5-10-Methylenetetrahydrofolate <-> L-Serine + Tetrahydrofolate | cytosol | 2.1.2.1 | NZ_CP032707_1_2804853_2803588 | -
5,10-methylenetetrahydromethanopterin:glycine hydroxymethyltransferase | L-Serine + H4MPT -> H2O + Glycine + 5,10-Methylenetetrahydromethanopterin | cytosol | 2.1.2.1 | NZ_CP032707_1_2804853_2803588 | - Closed in the default model.
5,6,7,8-Tetrahydrofolate:NAD+ oxidoreductase | 2 H+ + 2 NADH + Folate -> 2 NAD + Tetrahydrofolate | cytosol | 1.5.1.3, 1.5.1.4 | - | -
5-methyltetrahydropteroyltri-L-glutamate:L-selenohomocysteine Se-methyltransferase | 5-Methyltetrahydropteroyltri-L-glutamate + Selenohomocysteine <-> Tetrahydropteroyltri-L-glutamate + Selenomethionine | cytosol | 2.1.1.14 | - | -

Genes: NZ_CP032707_1_2804853_2803588, NZ_CP032707_1_2434179_2433292, NZ_CP032707_1_2390934_2390155